Transport, Outer Membrane Porin in an organism or community that the file does not name
Subsystem of lane122s000605_bin.1.o (franciscozorrilla/soil_auxo), a genome-scale metabolic model of an organism or community that the file does not name. It holds 71 reactions and 1 gene.
The model file names no subsystems; reactions are grouped by the subsystem or pathway that their identifiers have in BiGG, VMH, KEGG or MetaCyc, so a group may be only a fragment of its pathway.

reaction | equation | compartment | EC | gene rule | PMID
4HBAtex: 4-hydroxy-benzyl alcohol transport via diffusion (extracellular to periplasm) | 4-Hydroxy-benzyl alcohol [extracellular space] <-> 4-Hydroxy-benzyl alcohol [periplasm] | several | - | k141_460927_flag_0_multi_8_0000_len_4971_4 | -
ACGAtex: N-Acetyl-D-glucosamine transport via diffusion (extracellular to periplasm) | N-Acetyl-D-glucosamine [extracellular space] <-> N-Acetyl-D-glucosamine [periplasm] | several | - | - | -
ACtex: Acetate transport via diffusion (extracellular to periplasm) | Acetate [extracellular space] <-> Acetate [periplasm] | several | - | k141_460927_flag_0_multi_8_0000_len_4971_4 | -
AGMtex: Agmatine transport via diffusion (extracellular to periplasm) | Agmatine [extracellular space] <-> Agmatine [periplasm] | several | - | - | -
ALAtex: L-alanine transport via diffusion (extracellular to periplasm) | L-Alanine [extracellular space] <-> L-Alanine [periplasm] | several | - | - | -
ANHGMtex: GlcNAc-anhMurNAc transport via diffusion (extracellular to periplasm) | N-Acetyl-D-glucosamine(anhydrous)N-Acetylmuramic acid [extracellular space] <-> N-Acetyl-D-glucosamine(anhydrous)N-Acetylmuramic acid [periplasm] | several | - | - | -
ARGtex: L-arginine transport via diffusion (extracellular to periplasm) | L-Arginine [extracellular space] <-> L-Arginine [periplasm] | several | - | - | -
ASPtex: L-aspartate transport via diffusion (extracellular to periplasm) | L-Aspartate [extracellular space] <-> L-Aspartate [periplasm] | several | - | - | -
BUTtex: Butyrate transport via diffusion (extracellular to periplasm) | Butyrate (n-C4:0) [extracellular space] <-> Butyrate (n-C4:0) [periplasm] | several | - | k141_460927_flag_0_multi_8_0000_len_4971_4 | -
CA2tex: Calcium (Ca+2) transport via diffusion (extracellular to periplasm) | Calcium [extracellular space] <-> Calcium [periplasm] | several | 3.6.3.8 | k141_460927_flag_0_multi_8_0000_len_4971_4 | -
CD2tex: Cadmium (Cd+2) transport via diffusion (extracellular to periplasm) | Cadmium [extracellular space] <-> Cadmium [periplasm] | several | - | k141_460927_flag_0_multi_8_0000_len_4971_4 | -
CGLYtex: L-Cysteinylglycine transport via diffusion (extracellular to periplasm) | Cys Gly [extracellular space] <-> Cys Gly [periplasm] | several | - | - | -
CHTBStex: Chitobiose transport via diffusion (extracellular to periplasm) | N,N'-diacetylchitobiose [extracellular space] <-> N,N'-diacetylchitobiose [periplasm] | several | - | - | -
CLtex: Chloride (Cl-1) transport via diffusion (extracellular to periplasm) | Chloride [extracellular space] <-> Chloride [periplasm] | several | - | k141_460927_flag_0_multi_8_0000_len_4971_4 | -
CMtex: Chloramphenicol transport via diffusion (extracellular to periplasm) | Chloramphenicol [extracellular space] <-> Chloramphenicol [periplasm] | several | - | - | -
CO2tex: CO2 transport via diffusion (extracellular to periplasm) | CO2 [extracellular space] <-> CO2 [periplasm] | several | - | k141_460927_flag_0_multi_8_0000_len_4971_4 (can also be spontaneous) | -
COBALT2tex: Cobalt (Co+2) transport via diffusion (extracellular to periplasm) | Co2+ [extracellular space] <-> Co2+ [periplasm] | several | - | k141_460927_flag_0_multi_8_0000_len_4971_4 | -
CU2tex: Copper (Cu+2) transport via diffusion (extracellular to periplasm) | Copper [extracellular space] <-> Copper [periplasm] | several | - | k141_460927_flag_0_multi_8_0000_len_4971_4 | -
CUtex: Copper (Cu+1) transport via diffusion (extracellular to periplasm) | Cu+ [extracellular space] <-> Cu+ [periplasm] | several | - | k141_460927_flag_0_multi_8_0000_len_4971_4 | -
DOXRBCNtex: Doxorubicin transport via diffusion (extracellular to periplasm) | Doxorubicin [extracellular space] <-> Doxorubicin [periplasm] | several | - | - | -
ETOHtex: Ethanol transport via diffusion (extracellular to periplasm) | Ethanol [extracellular space] <-> Ethanol [periplasm] | several | - | k141_460927_flag_0_multi_8_0000_len_4971_4 | -
FE2tex: Iron (II) transport via diffusion (extracellular to periplasm) | Fe2+ [extracellular space] <-> Fe2+ [periplasm] | several | - | k141_460927_flag_0_multi_8_0000_len_4971_4 | -
FE3tex: Iron (III) transport via diffusion (extracellular to periplasm) | Iron (Fe3+) [extracellular space] <-> Iron (Fe3+) [periplasm] | several | - | k141_460927_flag_0_multi_8_0000_len_4971_4 | -
FORtex: Formate transport via diffusion (extracellular to periplasm) | Formate [extracellular space] <-> Formate [periplasm] | several | - | k141_460927_flag_0_multi_8_0000_len_4971_4 | -
FRUtex: D-fructose transport via diffusion (extracellular to periplasm) | D-Fructose [extracellular space] <-> D-Fructose [periplasm] | several | - | - | -
FUSAtex: Fusidic acid transport via diffusion (extracellular to periplasm) | Fusidic acid [extracellular space] <-> Fusidic acid [periplasm] | several | - | - | -
G3PEtex: Glycero-3-phosphoethanolamine transport via diffusion (extracellular to periplasm) | Sn-Glycero-3-phosphoethanolamine [extracellular space] <-> Sn-Glycero-3-phosphoethanolamine [periplasm] | several | - | - | -
GALTtex: Galactitol transport via diffusion (extracellular to periplasm) | Galactitol [extracellular space] <-> Galactitol [periplasm] | several | - | - | -
GALURtex: D-galacturonate transport via diffusion (extracellular to periplasm) | D-Galacturonate [extracellular space] <-> D-Galacturonate [periplasm] | several | - | k141_460927_flag_0_multi_8_0000_len_4971_4 | -
GLCNtex: D-gluconate transport via diffusion (extracellular to periplasm) | D-Gluconate [extracellular space] <-> D-Gluconate [periplasm] | several | - | - | -
GLCURtex: D-glucuronat transport via diffusion (extracellular to periplasm) | D-Glucuronate [extracellular space] <-> D-Glucuronate [periplasm] | several | - | k141_460927_flag_0_multi_8_0000_len_4971_4 | -
GLUtex: L-glutamate transport via diffusion (extracellular to periplasm) | L-Glutamate [extracellular space] <-> L-Glutamate [periplasm] | several | - | - | -
GLYCLTtex: Glycolate transport via diffusion (extracellular to periplasm) | Glycolate [extracellular space] <-> Glycolate [periplasm] | several | - | - | -
GLYCtex: Glycerol transport via diffusion (extracellular to periplasm) | Glycerol [extracellular space] <-> Glycerol [periplasm] | several | - | k141_460927_flag_0_multi_8_0000_len_4971_4 | -
H2Otex: H2O transport via diffusion (extracellular to periplasm) | H2O [extracellular space] <-> H2O [periplasm] | several | - | k141_460927_flag_0_multi_8_0000_len_4971_4 (can also be spontaneous) | -
H2tex: Hydrogen transport via diffusion (extracellular to periplasm) | Hydrogen [extracellular space] <-> Hydrogen [periplasm] | several | - | k141_460927_flag_0_multi_8_0000_len_4971_4 | -
HG2tex: Mercury (Hg+2) transport via diffusion (extracellular to periplasm) | Mercury charged 2 [extracellular space] <-> Mercury charged 2 [periplasm] | several | - | - | -
HYXNtex: Hypoxanthine transport via diffusion (extracellular to periplasm) | Hypoxanthine [extracellular space] <-> Hypoxanthine [periplasm] | several | - | k141_460927_flag_0_multi_8_0000_len_4971_4 | -
Htex: Proton transport via diffusion (extracellular to periplasm) | H+ [extracellular space] <-> H+ [periplasm] | several | - | k141_460927_flag_0_multi_8_0000_len_4971_4 | -
ILEtex: L-isoleucine transport via diffusion (extracellular to periplasm) | L-Isoleucine [extracellular space] <-> L-Isoleucine [periplasm] | several | - | k141_460927_flag_0_multi_8_0000_len_4971_4 | -
INDOLEtex: Indole transport via diffusion (extracellular to periplasm) | Indole [extracellular space] <-> Indole [periplasm] | several | - | - | -
Ktex: Potassium transport via diffusion (extracellular to periplasm) | Potassium [extracellular space] <-> Potassium [periplasm] | several | - | k141_460927_flag_0_multi_8_0000_len_4971_4 | -
LEUtex: L-leucine transport via diffusion (extracellular to periplasm) | L-Leucine [extracellular space] <-> L-Leucine [periplasm] | several | - | k141_460927_flag_0_multi_8_0000_len_4971_4 | -
LYStex: L-lysine transport via diffusion (extracellular to periplasm) | L-Lysine [extracellular space] <-> L-Lysine [periplasm] | several | - | k141_460927_flag_0_multi_8_0000_len_4971_4 | -
MANGLYCtex: 2-O-alpha-mannosyl-D-glycerate transport via diffusion (extracellular to periplasm) | 2(alpha-D-Mannosyl)-D-glycerate [extracellular space] <-> 2(alpha-D-Mannosyl)-D-glycerate [periplasm] | several | - | - | -
MEOHtex: Methanol transport via diffusion (extracellular to periplasm) | Methanol [extracellular space] <-> Methanol [periplasm] | several | - | k141_460927_flag_0_multi_8_0000_len_4971_4 (can also be spontaneous) | -
METtex: L-methionine transport via diffusion (extracellular to periplasm) | L-Methionine [extracellular space] <-> L-Methionine [periplasm] | several | - | - | -
MG2tex: Magnesium (Mg+2) transport via diffusion (extracellular to periplasm) | Magnesium [extracellular space] <-> Magnesium [periplasm] | several | - | k141_460927_flag_0_multi_8_0000_len_4971_4 | -
MNLtex: Mannitol transport via diffusion (extracellular to periplasm) | D-Mannitol [extracellular space] <-> D-Mannitol [periplasm] | several | - | - | -
MNtex: Manganese (Mn+2) transport via diffusion (extracellular to periplasm) | Manganese [extracellular space] <-> Manganese [periplasm] | several | - | k141_460927_flag_0_multi_8_0000_len_4971_4 | -
MOBDtex: Molybdate transport via diffusion (extracellular to periplasm) | Molybdate [extracellular space] <-> Molybdate [periplasm] | several | - | k141_460927_flag_0_multi_8_0000_len_4971_4 | -
MSO3tex: Methanesulfonate transport via diffusion (extracellular to periplasm) | Methanesulfonate [extracellular space] <-> Methanesulfonate [periplasm] | several | - | k141_460927_flag_0_multi_8_0000_len_4971_4 | -
NAtex: Sodium transport via diffusion (extracellular to periplasm) | Sodium [extracellular space] <-> Sodium [periplasm] | several | - | k141_460927_flag_0_multi_8_0000_len_4971_4 | -
NH4tex: Ammonia transport via diffusion (extracellular to periplasm) | Ammonium [extracellular space] <-> Ammonium [periplasm] | several | - | k141_460927_flag_0_multi_8_0000_len_4971_4 (can also be spontaneous) | -
NI2tex: Nickel transport via diffusion (extracellular to periplasm) | Nickel [extracellular space] <-> Nickel [periplasm] | several | - | k141_460927_flag_0_multi_8_0000_len_4971_4 | -
NO2tex: Nitrite transport via diffusion (extracellular to periplasm) | Nitrite [extracellular space] <-> Nitrite [periplasm] | several | - | k141_460927_flag_0_multi_8_0000_len_4971_4 | -
NO3tex: Nitrate transport via diffusion (extracellular to periplasm) | Nitrate [extracellular space] <-> Nitrate [periplasm] | several | - | k141_460927_flag_0_multi_8_0000_len_4971_4 | -
O2tex: Oxygen transport via diffusion (extracellular to periplasm) | O2 [extracellular space] <-> O2 [periplasm] | several | - | none (spontaneous) | -
PItex: Phosphate transport via diffusion (extracellular to periplasm) | Phosphate [extracellular space] <-> Phosphate [periplasm] | several | - | k141_460927_flag_0_multi_8_0000_len_4971_4 | -
PPAtex: Propionate transport via diffusion | Propionate (n-C3:0) [extracellular space] <-> Propionate (n-C3:0) [periplasm] | several | - | k141_460927_flag_0_multi_8_0000_len_4971_4 | -
PROGLYtex: L-Prolinylglycine transport via diffusion (extracellular to periplasm) | L-Prolinylglycine [extracellular space] <-> L-Prolinylglycine [periplasm] | several | - | - | -
PYRtex: Pyruvate transport via diffusion (extracellular to periplasm) | Pyruvate [extracellular space] <-> Pyruvate [periplasm] | several | - | k141_460927_flag_0_multi_8_0000_len_4971_4 | -
SO3tex: Sulfite transport via diffusion (extracellular to periplasm) | Sulfite [extracellular space] <-> Sulfite [periplasm] | several | - | k141_460927_flag_0_multi_8_0000_len_4971_4 | -
SO4tex: Sulfate transport via diffusion (extracellular to periplasm) | Sulfate [extracellular space] <-> Sulfate [periplasm] | several | - | k141_460927_flag_0_multi_8_0000_len_4971_4 | -
THRtex: L-threonine transport via diffusion (extracellular to periplasm) | L-Threonine [extracellular space] <-> L-Threonine [periplasm] | several | - | - | -
TREtex: Trehalose transport via diffusion (extracellular to periplasm) | Trehalose [extracellular space] <-> Trehalose [periplasm] | several | - | - | -
TSULtex: Thiosulfate transport via diffusion (extracellular to periplasm) | Thiosulfate [extracellular space] <-> Thiosulfate [periplasm] | several | - | k141_460927_flag_0_multi_8_0000_len_4971_4 | -
TTRCYCtex: Tetracycline transport via diffusion (extracellular to periplasm) | Tetracycline [extracellular space] <-> Tetracycline [periplasm] | several | - | - | -
VALtex: L-valine transport via diffusion (extracellular to periplasm) | L-Valine [extracellular space] <-> L-Valine [periplasm] | several | - | k141_460927_flag_0_multi_8_0000_len_4971_4 | -
Zn2tex: Zinc (Zn+2) transport via diffusion (extracellular to periplasm) | Zinc [extracellular space] <-> Zinc [periplasm] | several | - | k141_460927_flag_0_multi_8_0000_len_4971_4 | -
CSNtex: Cytosine transport via diffusion (extracellular to periplasm) | Cytosine [extracellular space] <-> Cytosine [periplasm] | several | - | - | -